Lysine metabolism in Desulfitobacterium hafniense PCP 1
Subsystem of AGORA2 Desulfitobacterium hafniense PCP 1, a genome-scale metabolic model of Desulfitobacterium hafniense PCP 1, version 2.01. It holds 11 reactions and 10 genes.

1. 5-Aminopentanamide amidohydrolase (APENTAMAH), EC 3.5.1.30
   5-Aminopentanamide + H2O => 5-Aminopentanoate + Ammonium  (cytosol)
   Genes: A37Y_RS0110495
   MetaNetX MNXR93751

2. N-acetyl-L,L-diaminopimelate deacetylase (DAPDA), EC 3.5.1.47
   H2O + N6-Acetyl-LL-2,6-diaminoheptanedioate <=> LL-2,6-Diaminoheptanedioate + Acetate  (cytosol)
   Genes: A37Y_RS0107625
   MetaNetX MNXR6536

3. L,L-diaminopimelate aminotransferase (26DAPLLAT), EC 2.6.1.83
   LL-2,6-Diaminoheptanedioate + 2-Oxoglutarate <=> L-glutamate + H2O + H+ + 2,3,4,5-Tetrahydrodipicolinate  (cytosol)
   Genes: A37Y_RS0105170
   MetaNetX MNXR33992

4. 2,3,4,5-Tetrahydrodipicolinate:NAD+ oxidoreductase (THDPOR)
   NAD+ + 2,3,4,5-Tetrahydrodipicolinate <=> 2,3-Dihydrodipicolinate + H+ + NADH  (cytosol)
   Genes: A37Y_RS0118460

5. dihydrodipicolinate reductase (NADPH) (DHDPRy), EC 1.3.1.26
   2,3-Dihydrodipicolinate + H+ + NADPH => NADP+ + 2,3,4,5-Tetrahydrodipicolinate  (cytosol)
   Genes: A37Y_RS0118460
   MetaNetX MNXR1556

6. diaminopimelate epimerase (DAPE), EC 5.1.1.7
   LL-2,6-Diaminoheptanedioate <=> meso-2,6-Diaminoheptanedioate  (cytosol)
   Genes: A37Y_RS0119935
   MetaNetX MNXR1432

7. diaminopimelate decarboxylase (DAPDC), EC 4.1.1.20
   meso-2,6-Diaminoheptanedioate + H+ => CO2 + L-lysine  (cytosol)
   Genes: A37Y_RS0126235
   MetaNetX MNXR1430

8. Lysine 2,3-aminomutase (EC 5.4.3.2) (LYSAM)
   L-lysine <=> (3S)-3,6-Diaminohexanoate  (cytosol)
   Genes: A37Y_RS0114280
   MetaNetX MNXR3345

9. lysine decarboxylase (LYSDC), EC 4.1.1.18
   H+ + L-lysine => 1,5-Diaminopentane + CO2  (cytosol)
   Genes: A37Y_RS0111895
   MetaNetX MNXR3346

10. homocitrate synthase (HCITS), EC 2.3.3.14
   Acetyl-CoA + 2-Oxoglutarate + H2O => CoA + H+ + Homocitrate  (cytosol)
   Genes: A37Y_RS0112550 or A37Y_RS0100180
   MetaNetX MNXR2925

11. L-2-Amino-6-oxopimelate conversion to 2,3,4,5-Tetrahydrodipicolinate (spontaneous) (L2A6ODs)
   L-2-Amino-6-oxopimelate => H2O + H+ + 2,3,4,5-Tetrahydrodipicolinate  (cytosol)
   MetaNetX MNXR15641